Pyruvate metabolism in an organism or community that the file does not name
Subsystem of bin53.mdl (vicru93/Community-scale-metabolic-modelling-in-AD), a genome-scale metabolic model of an organism or community that the file does not name. It holds 6 reactions and 13 genes.
The model file names no subsystems; reactions are grouped by the subsystem or pathway that their identifiers have in BiGG, VMH, KEGG or MetaCyc, so a group may be only a fragment of its pathway.

1. oxaloacetate carboxy-lyase (pyruvate-forming) (rxn00162_c0), EC 1.1.1.38, 4.1.1.112, 1.1.1.40, 4.1.1.3
   Oxaloacetate + H+ -> CO2 + Pyruvate  (cytosol)
   Genes: bin53.fa_assembly.RAST.CDS.2065 and bin53.fa_assembly.RAST.CDS.2065_mRNA and bin53.fa_assembly.RAST.CDS.2066

2. ATP:pyruvate,phosphate phosphotransferase (rxn00151_c0), EC 2.7.9.1
   ATP + Phosphate + Pyruvate -> PPi + AMP + Phosphoenolpyruvate + 2 H+  (cytosol)
   Genes: bin53.fa_assembly.RAST.CDS.970 and bin53.fa_assembly.RAST.CDS.970_mRNA

3. Acetyl-CoA:formate C-acetyltransferase (rxn00157_c0), EC 2.3.1.54
   CoA + Pyruvate -> Acetyl-CoA + Formate  (cytosol)
   Genes: bin53.fa_assembly.RAST.CDS.835 and bin53.fa_assembly.RAST.CDS.835_mRNA

4. (R)-Lactaldehyde:NAD+ oxidoreductase (rxn01831_c0), EC 1.1.1.79, 1.1.1.78, 1.1.1.21
   NAD + D-Lactaldehyde <-> NADH + H+ + 2-Oxopropanal  (cytosol)
   Genes: bin53.fa_assembly.RAST.CDS.1500 or bin53.fa_assembly.RAST.CDS.1500

5. (R)-S-Lactoylglutathione methylglyoxal-lyase (isomerizing) (rxn01834_c0), EC 4.4.1.5
   (R)-S-Lactoylglutathione <-> GSH + 2-Oxopropanal  (cytosol)
   Genes: bin53.fa_assembly.RAST.CDS.481_mRNA and bin53.fa_assembly.RAST.CDS.481

6. Dihydrolipoamide:NAD+ oxidoreductase (rxn01241_c0), EC 1.8.1.4
   NAD + Dihydrolipoamide <-> NADH + H+ + Lipoamide  (cytosol)
   Genes: (bin53.fa_assembly.RAST.CDS.1555 and bin53.fa_assembly.RAST.CDS.1555_mRNA) or bin53.fa_assembly.RAST.CDS.264

Genes: bin53.fa_assembly.RAST.CDS.2065, bin53.fa_assembly.RAST.CDS.2065_mRNA, bin53.fa_assembly.RAST.CDS.2066, bin53.fa_assembly.RAST.CDS.1500, bin53.fa_assembly.RAST.CDS.970, bin53.fa_assembly.RAST.CDS.970_mRNA, bin53.fa_assembly.RAST.CDS.1555, bin53.fa_assembly.RAST.CDS.1555_mRNA, bin53.fa_assembly.RAST.CDS.264, bin53.fa_assembly.RAST.CDS.835, bin53.fa_assembly.RAST.CDS.835_mRNA, bin53.fa_assembly.RAST.CDS.481_mRNA, bin53.fa_assembly.RAST.CDS.481